2-Oxocarboxylic acid metabolism - Rahnella sikkimica
KEGG pathway rox01210
Organism: Rahnella sikkimica (Prokaryotes > Bacteria > Enterobacteria > Rahnella)
Genes are placed on KEGG's reference pathway by orthology. The organism may not use every step.
Class: Pathway map

2-Oxocarboxylic acids, also called 2-oxo acids and alpha-keto acids, are the most elementary set of metabolites that includes pyruvate (2-oxopropanoate), 2-oxobutanoate, oxaloacetate (2-oxosuccinate) and 2-oxoglutarate. This diagram illustrates the architecture of chain extension and modification reaction modules for 2-oxocarboxylic acids. The chain extension module RM001 is a tricarboxylic pathway where acetyl-CoA derived carbon is used to extend the chain length by one. The chain modification modules RM002 (including RM032) and RM033, together with a reductive amination step (RC00006 or RC00036), generate basic and branched-chain amino acids, respectively. The modification module RM030 is used in the biosynthesis of glucosinolates, a class of plant secondary metabolites, for conversion to oxime followed by addition of thio-glucose moiety. Furthermore, the chain extension from 2-oxoadipate to 2-oxosuberate is followed by coenzyme B biosynthesis in methonogenic archaea.

Valine/isoleucine biosynthesis, pyruvate => valine / 2-oxobutanoate => isoleucine (module M00019, complete in this genome):
1) Pyruvate => (S)-2-Acetolactate. (S)-2-Acetolactate + CO2 <=> 2 Pyruvate (R00226, EC 2.2.1.6). Catalysed by acetolactate synthase I/II/III large subunit: BV494_13500, BV494_14050, BV494_17660; acetolactate synthase I/III small subunit: BV494_13495; acetolactate synthase II small subunit: BV494_17665.
2) (S)-2-Acetolactate <=> 3-Hydroxy-3-methyl-2-oxobutanoic acid (R05071, EC 1.1.1.86). Catalysed by ketol-acid reductoisomerase: BV494_17690.
3) 3-Hydroxy-3-methyl-2-oxobutanoic acid => (R)-2,3-Dihydroxy-3-methylbutanoate. (R)-2,3-Dihydroxy-3-methylbutanoate + NADP+ <=> 3-Hydroxy-3-methyl-2-oxobutanoic acid + NADPH + H+ (R04440, EC 1.1.1.86). Catalysed by ketol-acid reductoisomerase: BV494_17690.
Alternative to steps 2-3: (S)-2-Acetolactate => (R)-2,3-Dihydroxy-3-methylbutanoate. (R)-2,3-Dihydroxy-3-methylbutanoate + NADP+ <=> (S)-2-Acetolactate + NADPH + H+ (R04439, EC 1.1.1.86). Catalysed by ketol-acid reductoisomerase: BV494_17690.
4) (R)-2,3-Dihydroxy-3-methylbutanoate => 3-Methyl-2-oxobutanoic acid. (R)-2,3-Dihydroxy-3-methylbutanoate <=> 3-Methyl-2-oxobutanoic acid + H2O (R04441, EC 4.2.1.9). Catalysed by dihydroxy-acid dehydratase: BV494_01170, BV494_17675.
5) 3-Methyl-2-oxobutanoic acid <=> L-Valine. L-Valine + 2-Oxoglutarate <=> 3-Methyl-2-oxobutanoic acid + L-Glutamate (R01214, EC 2.6.1.42). Catalysed by branched-chain amino acid aminotransferase: BV494_17670.
6) New starting compound: 2-Oxobutanoate => (S)-2-Aceto-2-hydroxybutanoate. Pyruvate + 2-Oxobutanoate <=> (S)-2-Aceto-2-hydroxybutanoate + CO2 (R08648, EC 2.2.1.6). Catalysed by acetolactate synthase I/II/III large subunit: BV494_13500, BV494_14050, BV494_17660; acetolactate synthase I/III small subunit: BV494_13495; acetolactate synthase II small subunit: BV494_17665.
7) (S)-2-Aceto-2-hydroxybutanoate <=> (R)-3-Hydroxy-3-methyl-2-oxopentanoate (R05069, EC 1.1.1.86). Catalysed by ketol-acid reductoisomerase: BV494_17690.
8) (R)-3-Hydroxy-3-methyl-2-oxopentanoate => (R)-2,3-Dihydroxy-3-methylpentanoate. (R)-2,3-Dihydroxy-3-methylpentanoate + NADP+ <=> (R)-3-Hydroxy-3-methyl-2-oxopentanoate + NADPH + H+ (R05068, EC 1.1.1.86). Catalysed by ketol-acid reductoisomerase: BV494_17690.
9) (R)-2,3-Dihydroxy-3-methylpentanoate => (S)-3-Methyl-2-oxopentanoic acid. (R)-2,3-Dihydroxy-3-methylpentanoate <=> (S)-3-Methyl-2-oxopentanoic acid + H2O (R05070, EC 4.2.1.9). Catalysed by dihydroxy-acid dehydratase: BV494_01170, BV494_17675.
10) (S)-3-Methyl-2-oxopentanoic acid <=> L-Isoleucine. L-Isoleucine + 2-Oxoglutarate <=> (S)-3-Methyl-2-oxopentanoic acid + L-Glutamate (R02199, EC 2.6.1.42). Catalysed by branched-chain amino acid aminotransferase: BV494_17670.

Citrate cycle, first carbon oxidation, oxaloacetate => 2-oxoglutarate (module M00010, complete in this genome):
1) Oxaloacetate + Acetyl-CoA => Citrate. Citrate + CoA <=> Acetyl-CoA + H2O + Oxaloacetate (R00351, EC 2.3.3.1). Catalysed by citrate synthase: BV494_10875.
2) Citrate => Isocitrate. Citrate <=> cis-Aconitate + H2O (R01325, EC 4.2.1.3). Catalysed by aconitate hydratase: BV494_03820; aconitate hydratase 2 / 2-methylisocitrate dehydratase: BV494_13295. Then: Isocitrate <=> cis-Aconitate + H2O (R01900, EC 4.2.1.3). Catalysed by aconitate hydratase: BV494_03820; aconitate hydratase 2 / 2-methylisocitrate dehydratase: BV494_13295. Alternatively: Citrate <=> Isocitrate (R01324, EC 4.2.1.3). Catalysed by aconitate hydratase: BV494_03820; aconitate hydratase 2 / 2-methylisocitrate dehydratase: BV494_13295.
3) Isocitrate => 2-Oxoglutarate. Isocitrate + NADP+ <=> Oxalosuccinate + NADPH + H+ (R01899, EC 1.1.1.42). Catalysed by isocitrate dehydrogenase: BV494_09535. Then: Oxalosuccinate <=> 2-Oxoglutarate + CO2 (R00268, EC 1.1.1.42). Catalysed by isocitrate dehydrogenase: BV494_09535. Alternatively: Isocitrate + NADP+ <=> 2-Oxoglutarate + CO2 + NADPH + H+ (R00267, EC 1.1.1.42). Catalysed by isocitrate dehydrogenase: BV494_09535.

Ornithine biosynthesis, glutamate => ornithine (module M00028, complete in this genome):
1) L-Glutamate => N-Acetyl-L-glutamate. Acetyl-CoA + L-Glutamate <=> CoA + N-Acetyl-L-glutamate (R00259, EC 2.3.1.1). Catalysed by amino-acid N-acetyltransferase: BV494_21145.
2) N-Acetyl-L-glutamate => N-Acetyl-L-glutamate 5-phosphate. ATP + N-Acetyl-L-glutamate <=> ADP + N-Acetyl-L-glutamate 5-phosphate (R02649, EC 2.7.2.8). Catalysed by acetylglutamate kinase: BV494_17505.
3) N-Acetyl-L-glutamate 5-phosphate => N-Acetyl-L-glutamate 5-semialdehyde. N-Acetyl-L-glutamate 5-semialdehyde + Orthophosphate + NADP+ <=> N-Acetyl-L-glutamate 5-phosphate + NADPH + H+ (R03443, EC 1.2.1.38). Catalysed by N-acetyl-gamma-glutamyl-phosphate reductase: BV494_17500.
4) N-Acetyl-L-glutamate 5-semialdehyde => N-Acetylornithine. N-Acetylornithine + 2-Oxoglutarate <=> N-Acetyl-L-glutamate 5-semialdehyde + L-Glutamate (R02283, EC 2.6.1.11). Catalysed by acetylornithine/N-succinyldiaminopimelate aminotransferase: BV494_15270.
5) N-Acetylornithine => L-Ornithine. N-Acetylornithine + H2O <=> Acetate + L-Ornithine (R00669, EC 3.5.1.16). Catalysed by acetylornithine deacetylase: BV494_17495.

Leucine biosynthesis, 2-oxoisovalerate => 2-oxoisocaproate (module M00432, complete in this genome):
1) 3-Methyl-2-oxobutanoic acid + Acetyl-CoA => alpha-Isopropylmalate. alpha-Isopropylmalate + CoA <=> Acetyl-CoA + 3-Methyl-2-oxobutanoic acid + H2O (R01213, EC 2.3.3.13). Catalysed by 2-isopropylmalate synthase: BV494_09985, BV494_13520.
2) alpha-Isopropylmalate => (2R,3S)-3-Isopropylmalate. alpha-Isopropylmalate <=> 2-Isopropylmaleate + H2O (R03968, EC 4.2.1.33). Catalysed by 3-isopropylmalate/(R)-2-methylmalate dehydratase large subunit: BV494_02250, BV494_13530; 3-isopropylmalate/(R)-2-methylmalate dehydratase small subunit: BV494_02245, BV494_13535. Then: (2R,3S)-3-Isopropylmalate <=> 2-Isopropylmaleate + H2O (R04001, EC 4.2.1.33). Catalysed by 3-isopropylmalate/(R)-2-methylmalate dehydratase large subunit: BV494_02250, BV494_13530; 3-isopropylmalate/(R)-2-methylmalate dehydratase small subunit: BV494_02245, BV494_13535.
3) (2R,3S)-3-Isopropylmalate => 4-Methyl-2-oxopentanoate. (2R,3S)-3-Isopropylmalate + NAD+ <=> (2S)-2-Isopropyl-3-oxosuccinate + NADH + H+ (R04426, EC 1.1.1.85). Catalysed by 3-isopropylmalate dehydrogenase: BV494_13525. Then: 4-Methyl-2-oxopentanoate + CO2 <=> (2S)-2-Isopropyl-3-oxosuccinate (R01652). Non-enzymatic.

Pyruvate oxidation, pyruvate => acetyl-CoA (module M00307, complete in this genome):
1) Pyruvate + Thiamin diphosphate => 2-(alpha-Hydroxyethyl)thiamine diphosphate. Pyruvate + Thiamin diphosphate <=> 2-(alpha-Hydroxyethyl)thiamine diphosphate + CO2 (R00014, EC 1.2.4.1, 2.2.1.6). Catalysed by pyruvate dehydrogenase E1 component: BV494_13310; acetolactate synthase I/II/III large subunit: BV494_13500, BV494_14050, BV494_17660; acetolactate synthase I/III small subunit: BV494_13495; acetolactate synthase II small subunit: BV494_17665.
2) 2-(alpha-Hydroxyethyl)thiamine diphosphate + Enzyme N6-(lipoyl)lysine <=> [Dihydrolipoyllysine-residue acetyltransferase] S-acetyldihydrolipoyllysine + Thiamin diphosphate (R03270, EC 1.2.4.1). Catalysed by pyruvate dehydrogenase E1 component: BV494_13310.
3) [Dihydrolipoyllysine-residue acetyltransferase] S-acetyldihydrolipoyllysine => Acetyl-CoA + Enzyme N6-(dihydrolipoyl)lysine. Acetyl-CoA + Enzyme N6-(dihydrolipoyl)lysine <=> CoA + [Dihydrolipoyllysine-residue acetyltransferase] S-acetyldihydrolipoyllysine (R02569, EC 2.3.1.12). Catalysed by pyruvate dehydrogenase E2 component (dihydrolipoyllysine-residue acetyltransferase): aceF (BV494_13305).
Alternative to steps 1-3: Pyruvate => Acetyl-CoA. Pyruvate + CoA + NAD+ <=> Acetyl-CoA + CO2 + NADH + H+ (R00209, EC 1.2.1.104). Catalysed by pyruvate dehydrogenase E1 component: BV494_13310; dihydrolipoyl dehydrogenase: BV494_13300; pyruvate dehydrogenase E2 component (dihydrolipoyllysine-residue acetyltransferase): aceF. Alternatively: 2 Reduced ferredoxin + Acetyl-CoA + CO2 + 2 H+ <=> 2 Oxidized ferredoxin + Pyruvate + CoA (R01196, EC 1.2.7.1). Catalysed by pyruvate-ferredoxin/flavodoxin oxidoreductase: BV494_05125. Alternatively: Pyruvate + CoA + Oxidized flavodoxin <=> Acetyl-CoA + CO2 + Reduced flavodoxin (R10866, EC 1.2.8.1). Catalysed by pyruvate-ferredoxin/flavodoxin oxidoreductase: BV494_05125.
4) Enzyme N6-(dihydrolipoyl)lysine => Enzyme N6-(lipoyl)lysine. Enzyme N6-(dihydrolipoyl)lysine + NAD+ <=> Enzyme N6-(lipoyl)lysine + NADH + H+ (R07618, EC 1.8.1.4). Catalysed by dihydrolipoyl dehydrogenase: BV494_13300.

Ectoine biosynthesis, aspartate => ectoine (module M00033, partly present):
1) L-Aspartate => 4-Phospho-L-aspartate. ATP + L-Aspartate <=> ADP + 4-Phospho-L-aspartate (R00480, EC 2.7.2.4). Catalysed by aspartate kinase: BV494_18540.
2) 4-Phospho-L-aspartate => L-Aspartate 4-semialdehyde. L-Aspartate 4-semialdehyde + Orthophosphate + NADP+ <=> 4-Phospho-L-aspartate + NADPH + H+ (R02291, EC 1.2.1.11). Catalysed by aspartate-semialdehyde dehydrogenase: BV494_15705.
3) L-Aspartate 4-semialdehyde => L-2,4-Diaminobutanoate. L-Glutamate + L-Aspartate 4-semialdehyde <=> 2-Oxoglutarate + L-2,4-Diaminobutanoate (R06977, EC 2.6.1.76). Catalysed by diaminobutyrate-2-oxoglutarate transaminase: BV494_22650.
4) L-2,4-Diaminobutanoate => N(gamma)-Acetyldiaminobutyrate. Reaction R06978. No gene is listed for this step.
5) N(gamma)-Acetyldiaminobutyrate => Ectoine. Reaction R06979. No gene is listed for this step.

Isoleucine biosynthesis, pyruvate => 2-oxobutanoate (module M00535, partly present):
1) Pyruvate => (R)-2-Methylmalate. Reaction R07399. No gene is listed for this step.
2) (R)-2-Methylmalate => 2-Methylmaleate. (R)-2-Methylmalate <=> 2-Methylmaleate + H2O (R03896, EC 4.2.1.35). Catalysed by 3-isopropylmalate/(R)-2-methylmalate dehydratase large subunit: BV494_02250, BV494_13530; 3-isopropylmalate/(R)-2-methylmalate dehydratase small subunit: BV494_02245, BV494_13535.
3) 2-Methylmaleate => D-erythro-3-Methylmalate. 2-Methylmaleate + H2O <=> D-erythro-3-Methylmalate (R03898, EC 4.2.1.35). Catalysed by 3-isopropylmalate/(R)-2-methylmalate dehydratase large subunit: BV494_02250, BV494_13530; 3-isopropylmalate/(R)-2-methylmalate dehydratase small subunit: BV494_02245, BV494_13535.
4) D-erythro-3-Methylmalate => 2-Oxobutanoate. 2-Oxobutanoate + CO2 + NADH + H+ <=> D-erythro-3-Methylmalate + NAD+ (R00994, EC 1.1.1.85). Catalysed by 3-isopropylmalate dehydrogenase: BV494_13525.

Further reactions:
2-Oxoglutarate <=> L-Glutamate. L-Alanine + 2-Oxoglutarate <=> Pyruvate + L-Glutamate (R00258, EC 2.6.1.2). Catalysed by alanine-synthesizing transaminase: BV494_01605.
Links 2-Oxoglutarate + L-Phenylalanine and L-Glutamate + Phenylpyruvate. L-Phenylalanine + 2-Oxoglutarate <=> Phenylpyruvate + L-Glutamate (R00694, EC 2.6.1.1). Catalysed by aspartate aminotransferase: BV494_03235, BV494_22440; aspartate aminotransferase: BV494_02765.
Links 2-Oxoglutarate + L-Tyrosine and L-Glutamate + 3-(4-Hydroxyphenyl)pyruvate. L-Tyrosine + 2-Oxoglutarate <=> 3-(4-Hydroxyphenyl)pyruvate + L-Glutamate (R00734, EC 2.6.1.1). Catalysed by aspartate aminotransferase: BV494_03235, BV494_22440; aspartate aminotransferase: BV494_02765.
2-Oxoglutarate => Succinyl-CoA. 2-Oxoglutarate + CoA + NAD+ <=> Succinyl-CoA + CO2 + NADH + H+ (R08549, EC 1.2.1.105). Catalysed by 2-oxoglutarate dehydrogenase E1 component: BV494_10850; dihydrolipoyl dehydrogenase: BV494_13300; 2-oxoglutarate dehydrogenase E2 component (dihydrolipoamide succinyltransferase): BV494_10845.
2-Oxoadipate => Glutaryl-CoA. 2-Oxoadipate + CoA + NAD+ <=> Glutaryl-CoA + CO2 + NADH + H+ (R01933, EC 1.2.1.-). Catalysed by dihydrolipoyl dehydrogenase: BV494_13300; 2-oxoglutarate dehydrogenase E2 component (dihydrolipoamide succinyltransferase): BV494_10845.
(S)-2-Acetolactate => (R)-Acetoin. (S)-2-Acetolactate <=> (R)-Acetoin + CO2 (R02948, EC 4.1.1.5). Catalysed by acetolactate decarboxylase: BV494_14045.
3-Methyl-2-oxobutanoic acid => 2-Methylpropanoyl-CoA. 3-Methyl-2-oxobutanoic acid + CoA + NAD+ <=> 2-Methylpropanoyl-CoA + CO2 + NADH + H+ (R01210, EC 1.2.1.25). Catalysed by dihydrolipoyl dehydrogenase: BV494_13300.
2-Oxobutanoate <=> (S)-2-Aminobutanoate. (S)-2-Aminobutanoate + 2-Oxoglutarate <=> 2-Oxobutanoate + L-Glutamate (R10991, EC 2.6.1.42). Catalysed by branched-chain amino acid aminotransferase: BV494_17670.
(S)-3-Methyl-2-oxopentanoic acid => (S)-2-Methylbutanoyl-CoA. (S)-3-Methyl-2-oxopentanoic acid + CoA + NAD+ <=> (S)-2-Methylbutanoyl-CoA + CO2 + NADH + H+ (R03171, EC 1.2.1.25). Catalysed by dihydrolipoyl dehydrogenase: BV494_13300.
Oxaloacetate <=> L-Aspartate. L-Aspartate + 2-Oxoglutarate <=> Oxaloacetate + L-Glutamate (R00355, EC 2.6.1.1). Catalysed by aspartate aminotransferase: BV494_03235, BV494_22440; aspartate aminotransferase: BV494_02765.
alpha-Isopropylmalate => (2R,3S)-3-Isopropylmalate. (2R,3S)-3-Isopropylmalate <=> alpha-Isopropylmalate (R10170, EC 4.2.1.33). Catalysed by 3-isopropylmalate/(R)-2-methylmalate dehydratase large subunit: BV494_02250, BV494_13530; 3-isopropylmalate/(R)-2-methylmalate dehydratase small subunit: BV494_02245, BV494_13535.
(2R,3S)-3-Isopropylmalate => 4-Methyl-2-oxopentanoate. (2R,3S)-3-Isopropylmalate + NAD+ <=> 4-Methyl-2-oxopentanoate + CO2 + NADH + H+ (R10052, EC 1.1.1.85). Catalysed by 3-isopropylmalate dehydrogenase: BV494_13525.
4-Methyl-2-oxopentanoate <=> L-Leucine. L-Leucine + 2-Oxoglutarate <=> 4-Methyl-2-oxopentanoate + L-Glutamate (R01090, EC 2.6.1.42). Catalysed by branched-chain amino acid aminotransferase: BV494_17670.
4-Methyl-2-oxopentanoate => 3-Methylbutanoyl-CoA. 4-Methyl-2-oxopentanoate + CoA + NAD+ <=> 3-Methylbutanoyl-CoA + CO2 + NADH + H+ (R01651, EC 1.2.1.25). Catalysed by dihydrolipoyl dehydrogenase: BV494_13300.
2-(2'-Methylthio)ethylmalic acid <=> 3-(2'-Methylthio)ethylmalic acid (R08620, EC 4.2.1.170). Catalysed by 3-isopropylmalate/(R)-2-methylmalate dehydratase large subunit: BV494_02250, BV494_13530.
Links 2-Oxo-5-methylthiopentanoic acid and Homomethionine. 2-Oxo-5-methylthiopentanoic acid + L-Amino acid <=> Homomethionine + 2-Oxo acid (R08622, EC 2.6.1.-). Catalysed by branched-chain amino acid aminotransferase: BV494_17670.
2-(3'-Methylthio)propylmalic acid <=> 3-(3'-Methylthio)propylmalic acid (R08624, EC 4.2.1.170). Catalysed by 3-isopropylmalate/(R)-2-methylmalate dehydratase large subunit: BV494_02250, BV494_13530.
Links 2-Oxo-6-methylthiohexanoic acid and Dihomomethionine. 2-Oxo-6-methylthiohexanoic acid + L-Amino acid <=> Dihomomethionine + 2-Oxo acid (R08626, EC 2.6.1.-). Catalysed by branched-chain amino acid aminotransferase: BV494_17670.
2-(4'-Methylthio)butylmalic acid <=> 3-(4'-Methylthio)butylmalic acid (R08628, EC 4.2.1.170). Catalysed by 3-isopropylmalate/(R)-2-methylmalate dehydratase large subunit: BV494_02250, BV494_13530.
2-(5'-Methylthio)pentylmalic acid <=> 3-(5'-Methylthio)pentylmalic acid (R08634, EC 4.2.1.170). Catalysed by 3-isopropylmalate/(R)-2-methylmalate dehydratase large subunit: BV494_02250, BV494_13530.
2-(6'-Methylthio)hexylmalic acid <=> 3-(6'-Methylthio)hexylmalic acid (R08641, EC 4.2.1.170). Catalysed by 3-isopropylmalate/(R)-2-methylmalate dehydratase large subunit: BV494_02250, BV494_13530.
2-(7'-Methylthio)heptylmalic acid <=> 3-(7'-Methylthio)heptylmalic acid (R08645, EC 4.2.1.170). Catalysed by 3-isopropylmalate/(R)-2-methylmalate dehydratase large subunit: BV494_02250, BV494_13530.

Modules complete in this genome:
Valine/isoleucine biosynthesis, pyruvate => valine / 2-oxobutanoate => isoleucine (M00019)
Ornithine biosynthesis, glutamate => ornithine (M00028)
Citrate cycle, first carbon oxidation, oxaloacetate => 2-oxoglutarate (M00010)
Citrate cycle, second carbon oxidation, 2-oxoglutarate => oxaloacetate (M00011)
Leucine biosynthesis, 2-oxoisovalerate => 2-oxoisocaproate (M00432)
Pyruvate oxidation, pyruvate => acetyl-CoA (M00307)

Related pathways:
Citrate cycle (TCA cycle); Arginine biosynthesis; Alanine, aspartate and glutamate metabolism; Glycine, serine and threonine metabolism; Cysteine and methionine metabolism; Valine, leucine and isoleucine biosynthesis; Lysine biosynthesis; Lysine degradation; Pyruvate metabolism; Propanoate metabolism; Methane metabolism
